One subsystem of AGORA2 Bacillus cereus VD131, a genome-scale metabolic model of Bacillus cereus VD131, version 2.01: 4 reactions and 2 genes.

1. Coniferyl aldehyde:NADP oxidoreductase
   Coniferaldehyde + Water + Nicotinamide adenine dinucleotide phosphate ⇌ Ferulate + 2 proton + Nicotinamide adenine dinucleotide phosphate - reduced  (cytosol)
   Genes: IIS_RS28180 or WP_000547854.1

2. Coniferyl aldehyde:NAD oxidoreductase
   Coniferaldehyde + Water + Nicotinamide adenine dinucleotide ⇌ Ferulate + 2 proton + Nicotinamide adenine dinucleotide - reduced  (cytosol)
   Genes: IIS_RS28180 or WP_000547854.1

3. sinapoyl aldehyde:NADP oxidoreductase
   Water + Nicotinamide adenine dinucleotide phosphate + Sinapaldehyde ⇌ 2 proton + Nicotinamide adenine dinucleotide phosphate - reduced + Sinapate  (cytosol)
   Genes: IIS_RS28180 or WP_000547854.1

4. sinapoyl aldehyde:NAD oxidoreductase
   Water + Nicotinamide adenine dinucleotide + Sinapaldehyde ⇌ 2 proton + Nicotinamide adenine dinucleotide - reduced + Sinapate  (cytosol)
   Genes: IIS_RS28180 or WP_000547854.1

Subsystem: Phenylpropanoid biosynthesis